# Streptomycin biosynthesis - Rickettsia prowazekii RpGvF24
KEGG pathway rpv00521
Organism: Rickettsia prowazekii RpGvF24 (Prokaryotes > Bacteria > Alphaproteobacteria > Rickettsia)
The steps and any description are KEGG's general ones. This genome's genes are matched to them by orthology.
Class: Metabolism > Biosynthesis of other secondary metabolites

Reactions
* dTDP-4-dehydro-beta-L-rhamnose => dTDP-L-rhamnose. dTDP-L-rhamnose + NADP+ <=> dTDP-4-dehydro-beta-L-rhamnose + NADPH + H+ (R02777, EC 1.1.1.133). Catalysed by dTDP-4-dehydrorhamnose reductase: MA7_01610.
* 1D-myo-Inositol 3-phosphate => myo-Inositol. 1D-myo-Inositol 3-phosphate + H2O <=> myo-Inositol + Orthophosphate (R01187, EC 3.1.3.25). Catalysed by myo-inositol-1(or 4)-monophosphatase: MA7_01160.
